Methylococcus capsulatus str. Bath SEED model (ModelSEED/ProjectNotebooks): genome-scale metabolic model of Methylococcus capsulatus str. Bath
File Methylococcus capsulatus str. Bath.xml in the GitHub repository ModelSEED/ProjectNotebooks.

The model has 1026 reactions, 1022 metabolites and 688 genes. Metabolites by compartment: cytosol 919, extracellular 103.

Subsystems (reactions, genes):
- Reactions with no subsystem: 508, 346
- Exchange and demand reactions: 52, 0
- Fatty Acid Biosynthesis FASII: 32, 13
- Coenzyme B12 biosynthesis: 24, 14
- pyrimidine conversions: 23, 13
- Folate Biosynthesis: 19, 14
- Purine conversions: 17, 11
- Methionine Biosynthesis: 15, 15
- TCA Cycle: 13, 16
- Heme and Siroheme Biosynthesis: 13, 10
- KDO2-Lipid A biosynthesis: 12, 12
- Branched-Chain Amino Acid Biosynthesis: 12, 9
- De Novo Purine Biosynthesis: 11, 12
- NAD and NADP cofactor biosynthesis global: 10, 10
- Coenzyme A Biosynthesis: 10, 9
- Histidine Biosynthesis: 9, 11
- Arginine Biosynthesis: 9, 9
- Tryptophan synthesis: 9, 8
- Mevalonate Branch of Isoprenoid Biosynthesis: 9, 7
- Ubiquinone Biosynthesis: 8, 12
- Riboflavin, FMN and FAD metabolism: 8, 8
- Formaldehyde assimilation: Ribulose monophosphate pathway: 8, 9
- Common Pathway For Synthesis of Aromatic Compounds (DAHP synthase to chorismate): 7, 8
- Lysine Biosynthesis DAP Pathway: 7, 7
- Methionine Salvage: 6, 5
- Glutamine, Glutamate, Aspartate and Asparagine Biosynthesis: 6, 11
- Inorganic Sulfur Assimilation: 6, 6
- Polyamine Metabolism: 6, 6
- Cobalamin synthesis: 6, 7
- Thiamin biosynthesis: 6, 5
- Pentose phosphate pathway: 5, 6
- Pyruvate metabolism II: acetyl-CoA, acetogenesis from pyruvate: 5, 7
- Glycolysis and Gluconeogenesis: 5, 5
- Pterin biosynthesis: 5, 3
- Phenylalanine and Tyrosine Branches from Chorismate: 5, 3
- dTDP-rhamnose synthesis: 4, 5
- Sucrose Metabolism: 4, 3
- Threonine and Homoserine Biosynthesis: 4, 4
- Pyridoxin (Vitamin B6) Biosynthesis: 4, 4
- Pyruvate metabolism I: anaplerotic reactions, PEP: 4, 6
- Proline Synthesis: 4, 3
- Biotin biosynthesis: 4, 4
- LOS core oligosaccharide biosynthesis: 4, 3
- Glycerol and Glycerol-3-phosphate Uptake and Utilization: 4, 2
- Sialic Acid Metabolism: 3, 2
- Calvin-Benson cycle: 3, 5
- Glycolate, glyoxylate interconversions: 3, 2
- One-carbon metabolism by tetrahydropterines: 3, 5
- Isoprenoid Biosynthesis: 3, 2
- Serine Biosynthesis: 3, 4
- MLST: 3, 2
- Inositol catabolism: 2, 2
- Fermentations: Mixed acid: 2, 3
- Alanine biosynthesis: 2, 2
- Pyruvate Alanine Serine Interconversions: 2, 2
- D-ribose utilization: 2, 3
- Carotenoids: 2, 1
- Mannose Metabolism: 2, 2
- Glycine cleavage system: 2, 4
- Methylcitrate cycle: 2, 2
- Methylglyoxal Metabolism: 2, 2
- Glutathione synthesis: 2, 2
- Fermentations: Lactate: 2, 1
- Glyoxylate bypass: 2, 2
- Teichoic and lipoteichoic acids biosynthesis: 1, 1
- n-Phenylalkanoic acid degradation: 1, 2
- Isoleucine degradation: 1, 1
- Dihydroxyacetone kinases: 1, 2
- Lactose and Galactose Uptake and Utilization: 1, 1
- Methicillin resistance in Staphylococci: 1, 1
- Acetoin, butanediol metabolism: 1, 3
- Lysine degradation: 1, 1
- Colanic acid biosynthesis: 1, 1
- D-Tagatose and Galactitol Utilization: 1, 1
- Threonine anaerobic catabolism gene cluster: 1, 1
- N-linked Glycosylation in Bacteria: 1, 2
- Protein Acetylation and Deacetylation in Bacteria: 1, 2
- Maltose and Maltodextrin Utilization: 1, 1
- Di-Inositol-Phosphate biosynthesis: 1, 2
- Protection from Reactive Oxygen Species: 1, 2
- Leucine Degradation and HMG-CoA Metabolism: 1, 1
- Phenylalanine synthesis: 1, 1
- Methanogenesis: 1, 1
- Glycerolipid and Glycerophospholipid Metabolism in Bacteria: 1, 2
- Hexitol degradation: 1, 1
- Serine-glyoxylate cycle: 1, 2
- Catechol branch of beta-ketoadipate pathway: 1, 1
- Formate dehydrogenase: 1, 4
- Menaquinone and Phylloquinone Biosynthesis: 1, 2
- Pyruvate:ferredoxin oxidoreductase: 1, 1
- Lipid A-Ara4N pathway ( Polymyxin resistance ): 1, 1
- tRNA processing: 1, 8
- Murein hydrolase regulation and cell death: 1, 1
- Respiratory dehydrogenases 1: 1, 2
- Glu-tRNA(Gln) transamidation: 1, 1
- D-galactarate, D-glucarate and D-glycerate catabolism: 1, 1
- Entner-Doudoroff Pathway: 1, 2
- Terminal cytochrome C oxidases: 1, 3
- Chorismate Synthesis: 1, 1
- tRNA modification Archaea Henri: 1, 2
- Deoxyribose and Deoxynucleoside Catabolism: 1, 1

Biomass reaction Biomass: 40 H2O + 40 ATP + 3.43312e-06 NAD + 3.06711e-06 NADP + 2.97477e-06 CoA + 1.29132e-05 PPi + 2.90259e-06 FAD + 9.23873e-06 Pyridoxal phosphate + 5.69606e-06 S-Adenosyl-L-methionine + 6.56858e-06 AMP + 3.70151e-06 Heme + 4.13223e-05 Mn2+ + 5.15358e-06 GDP + 3.4965e-05 Zn2+ + 4.37063e-06 GTP + 7.42721e-06 GSH + 7.05816e-06 CMP + 2.36742e-05 Sulfate + 4.73485e-06 CTP + 5.37288e-06 TPP + 3.6075e-05 Cu2+ + 5.68182e-05 Ca2+ + 5.13031e-06 Tetrahydrofolate + 5.66765e-06 CDP + 6.49351e-05 Cl- + 2.52525e-05 Putrescine + 6.27825e-06 GMP + 3.85208e-05 Co2+ + 1.43935e-06 Calomide + 4.82532e-06 10-Formyltetrahydrofolate + 5.82751e-05 K+ + 6.04449e-06 Riboflavin + 9.4697e-05 Mg + 1.53563e-05 Spermidine + 4.97315e-06 5-Methyltetrahydrofolate + 2.503e-06 Siroheme + 6.76407e-05 Bactoprenyl diphosphate + 4.05844e-05 Fe2+ + 4.05844e-05 fe3 + 0.025 DNA + 0.05 mRNA + 0.5 Protein + 6.36618e-06 ACP + 1.49844e-05 core oligosaccharide lipid A + 1.67336e-05 phosphatidylethanolamine dioctadecanoyl + 1.60875e-05 Phosphatidylglycerol dioctadecanoyl + 3.13048e-06 Ubiquinone-8 + 3.15338e-05 Peptidoglycan polymer (n subunits) + 1.73853e-05 Diisoheptadecanoylphosphatidylethanolamine + 1.73853e-05 Dianteisoheptadecanoylphosphatidylethanolamine + 1.66889e-05 Diisoheptadecanoylphosphatidylglycerol + 1.66889e-05 Dianteisoheptadecanoylphosphatidylglycerol => 40 ADP + 40 Phosphate + 40 H+ + 1.43935e-06 Dimethylbenzimidazole + 1.43935e-06 Cobinamide + Biomass + 6.36618e-06 apo-ACP + 3.15338e-05 Peptidoglycan polymer (n-1 subunits)